Starch and sucrose metabolism in Paenibacillus odorifer
Subsystem of KBase model GCF_000758725.1, a genome-scale metabolic model of Paenibacillus odorifer. It holds 12 reactions and 23 genes.
The model file names no subsystems; reactions are grouped by the subsystem or pathway that their identifiers have in BiGG, VMH, KEGG or MetaCyc, so a group may be only a fragment of its pathway.

1. cellobiose glucohydrolase (rxn00020_c0), EC 3.2.1.21
   H2O + CELB -> 2 beta-D-Glucose  (cytosol)
   Genes: (bglX and bglX and PODO_RS07315 and PODO_RS29900 and PODO_RS03910 and PODO_RS14325) or PODO_RS24835

2. alpha,alpha-Trehalose-6-phosphate phosphoglucohydrolase (rxn00606_c0), EC 3.2.1.122, 3.2.1.93
   H2O + Trehalose 6-phosphate <-> D-Glucose + D-glucose-6-phosphate  (cytosol)
   Genes: treC

3. alpha,alpha-Trehalose:orthophosphate beta-D-glucosyltransferase (rxn01966_c0), EC 2.4.1.64
   Phosphate + TRHL <-> D-Glucose + beta-D-Glucose 1-phosphate  (cytosol)
   Genes: pgmB and PODO_RS21250 and PODO_RS08435 and PODO_RS21245

4. Maltose:phosphate 1-beta-D-glucosyltransferase (rxn01132_c0), EC 2.4.1.8
   Phosphate + Maltose <-> D-Glucose + beta-D-Glucose 1-phosphate  (cytosol)
   Genes: pgmB and PODO_RS21250 and PODO_RS08435 and PODO_RS21245

5. Maltodextrin glucosidase (maltotriose) (rxn05746_c0), EC 2.4.1.8, 3.2.1.20
   H2O + Amylotriose <-> D-Glucose + Maltose  (cytosol)
   Genes: PODO_RS08430 and PODO_RS05120 and PODO_RS24280

6. maltose glucohydrolase (rxn00022_c0), EC 3.2.1.20
   H2O + Maltose -> 2 D-Glucose  (cytosol)
   Genes: (PODO_RS08430 and PODO_RS05120 and PODO_RS24280) or (PODO_RS17065 and PODO_RS10775)

7. Maltose alpha-D-glucosylmutase (rxn01134_c0), EC 5.4.99.16
   Maltose <-> TRHL  (cytosol)
   Genes: PODO_RS16670

8. beta-D-Glucose 1-phosphate 1,6-phosphomutase (rxn01967_c0), EC 5.4.2.6
   beta-D-Glucose 1-phosphate <-> beta-D-Glucose 6-phosphate  (cytosol)
   Genes: pgmB and pgmB

9. Sucrose 6-phosphate fructohydrolase (rxn02760_c0), EC 3.2.1.26
   H2O + 6-Phosphosucrose <-> D-glucose-6-phosphate + D-Fructose  (cytosol)
   Genes: PODO_RS07020 and PODO_RS07030

10. sucrose:phosphate alpha-D-glucosyltransferase (rxn00577_c0), EC 2.4.1.7
   Phosphate + Sucrose <-> D-Fructose + Glucose-1-phosphate  (cytosol)
   Genes: gtfA

11. ATP:alpha-D-glucose-1-phosphate adenylyltransferase (rxn00695_c0), EC 2.7.7.27
   ATP + Glucose-1-phosphate <-> PPi + ADPglucose  (cytosol)
   Genes: glgD and PODO_RS02850 and PODO_RS16250

12. cellobiose glucohydrolase (rxn00222_c0), EC 3.2.1.21, 3.2.1.74
   H2O + CELB -> 2 D-Glucose  (cytosol)
   Genes: bglX and bglX and PODO_RS07315 and PODO_RS29900 and PODO_RS03910 and PODO_RS14325